De Novo Triacylglycerol Biosynthesis TG(18:3(6Z,9Z,12Z)/20:3(8Z,11Z,14Z)/22:5(7Z,10Z,13Z,16Z,19Z)) (SMP0091012, PW092032)

Organism: Rattus norvegicus
Category: Metabolic

Summary:
A triglyceride (TG, triacylglycerol, TAG, or triacylglyceride) is an ester derived from glycerol and three fatty acids. Triglycerides are the main constituents of body fat in humans and other animals, as well as vegetable fat. They are also present in the blood to enable the bidirectional transference of adipose fat and blood glucose from the liver, and are a major component of human skin oils (Wikipedia). De novo biosynthesis of triglycerides is also known as the phosphatidic acid pathway, and it is mainly associated with the liver and adipose tissue. All membrane-localized enzymes are coloured dark green in the image. First, dihydroxyacetone phosphate (or glycerone phosphate) from glycolysis is used by the cytosolic enzyme glycerol-3-phosphate dehydrogenase [NAD(+)] to synthesize sn-glycerol 3-phosphate. Second, the mitochondrial outer membrane enzyme glycerol-3-phosphate acyltransferase esterifies an acyl-group to the sn-1 position of sn-glycerol 3-phosphate to form 1-acyl-sn-glycerol 3-phosphate (lysophosphatidic acid or LPA). The next three steps are localized to the endoplasmic reticulum membrane. The enzyme 1-acyl-sn-glycerol-3-phosphate acyltransferase converts LPA into phosphatidic acid (1,2-diacyl-sn-glycerol 3-phosphate) by esterifying an acyl-group to the sn-2 position of the glycerol backbone. Next, magnesium-dependent phosphatidate phosphatase catalyzes the conversion of phosphatidic acid into diacylglycerol. Last, the enzyme diacylglycerol O-acyltransferase synthesizes triacylglycerol from diacylglycerol and a fatty acyl-CoA.

Reactions:
1. NADH + Dihydroxyacetone phosphate + Hydrogen Ion => NAD + Glycerol 3-phosphate; catalysed by Glycerol-3-phosphate dehydrogenase [NAD(+)], cytoplasmic (Gpd1l)
2. gamma-Linolenoyl-CoA + Glycerol 3-phosphate => Coenzyme A + LPA(18:3(6Z,9Z,12Z)/0:0); catalysed by Glycerol-3-phosphate acyltransferase 2, mitochondrial (Gpat2)
3. Transport: LPA(18:3(6Z,9Z,12Z)/0:0) [Mitochondrial Outer Membrane] => LPA(18:3(6Z,9Z,12Z)/0:0) [Endoplasmic Reticulum Membrane]
4. Dihomo-gamma-Linolenoyl-CoA + LPA(18:3(6Z,9Z,12Z)/0:0) => Coenzyme A + PA(18:3(6Z,9Z,12Z)/20:3(8Z,11Z,14Z)); catalysed by 1-acylglycerol-3-phosphate O-acyltransferase 1
5. PA(18:3(6Z,9Z,12Z)/20:3(8Z,11Z,14Z)) + Water => DG(18:3(6Z,9Z,12Z)/20:3(8Z,11Z,14Z)/0:0) + Phosphate; catalysed by Lipin 2
6. Clupanodonoyl-CoA + DG(18:3(6Z,9Z,12Z)/20:3(8Z,11Z,14Z)/0:0) => TG(18:3(6Z,9Z,12Z)/20:3(8Z,11Z,14Z)/22:5(7Z,10Z,13Z,16Z,19Z)) + Coenzyme A; catalysed by Diacylglycerol O-acyltransferase (Dgat1)

Linked pathways:
Glycolysis via Dihydroxyacetone phosphate

Proteins:
Glycerol-3-phosphate dehydrogenase [NAD(+)] (Gpd1l, D3ZAP9); Glycerol-3-phosphate acyltransferase 2, mitochondrial (Gpat2, D3ZI76); 1-acylglycerol-3-phosphate O-acyltransferase 1; Lipin 2; Diacylglycerol O-acyltransferase 1 (Dgat1, Q9ERM3)

Metabolites:
Clupanodonoyl-CoA; Coenzyme A; DG(18:3(6Z,9Z,12Z)/20:3(8Z,11Z,14Z)/0:0); Dihomo-gamma-Linolenoyl-CoA; Dihydroxyacetone phosphate; Glycerol 3-phosphate; Hydrogen Ion; LPA(18:3(6Z,9Z,12Z)/0:0); NAD; NADH; PA(18:3(6Z,9Z,12Z)/20:3(8Z,11Z,14Z)); Phosphate; TG(18:3(6Z,9Z,12Z)/20:3(8Z,11Z,14Z)/22:5(7Z,10Z,13Z,16Z,19Z)); Water; gamma-Linolenoyl-CoA